# Glycolysis / Gluconeogenesis - Thermococcus sp. P6
KEGG pathway thy00010
Organism: Thermococcus sp. P6 (Prokaryotes > Archaea > Methanobacteriota > Thermococcus)
Derived from the reference map by orthology, which does not show that the pathway is active here.
Class: Metabolism > Carbohydrate metabolism

[Glycolysis (Embden-Meyerhof pathway), glucose => pyruvate (module M00001, complete in this genome)]
(1) alpha-D-Glucose => alpha-D-Glucose 6-phosphate. alpha-D-Glucose + ADP <=> alpha-D-Glucose 6-phosphate + AMP (R09085, EC 2.7.1.147). Catalysed by ADP-dependent phosphofructokinase/glucokinase: A3L12_01825, A3L12_06865.
(2) alpha-D-Glucose 6-phosphate <=> D-Fructose 6-phosphate (R13199, EC 5.3.1.9). Catalysed by glucose-6-phosphate isomerase, archaeal: A3L12_01830.
(3) D-Fructose 6-phosphate => D-Fructose 1,6-bisphosphate. ADP + D-Fructose 6-phosphate <=> AMP + D-Fructose 1,6-bisphosphate (R05805, EC 2.7.1.146). Catalysed by ADP-dependent phosphofructokinase/glucokinase: A3L12_01825, A3L12_06865.
(4) D-Fructose 1,6-bisphosphate <=> Glycerone phosphate + D-Glyceraldehyde 3-phosphate (R01068, EC 4.1.2.13). Catalysed by fructose 1,6-bisphosphate aldolase/phosphatase: A3L12_04115; fructose-bisphosphate aldolase, class I: A3L12_07320.
(5) Glycerone phosphate <=> D-Glyceraldehyde 3-phosphate. D-Glyceraldehyde 3-phosphate <=> Glycerone phosphate (R01015, EC 5.3.1.1). Catalysed by triosephosphate isomerase (TIM): A3L12_04720.
(6) D-Glyceraldehyde 3-phosphate <=> 3-Phospho-D-glyceroyl phosphate. D-Glyceraldehyde 3-phosphate + Orthophosphate + NAD+ <=> 3-Phospho-D-glyceroyl phosphate + NADH + H+ (R01061, EC 1.2.1.59). Catalysed by glyceraldehyde-3-phosphate dehydrogenase (NAD(P)+) (phosphorylating): A3L12_05115. Alternatively: D-Glyceraldehyde 3-phosphate + Orthophosphate + NADP+ <=> 3-Phospho-D-glyceroyl phosphate + NADPH + H+ (R01063, EC 1.2.1.59). Catalysed by glyceraldehyde-3-phosphate dehydrogenase (NAD(P)+) (phosphorylating): A3L12_05115.
(7) 3-Phospho-D-glyceroyl phosphate <=> 3-Phospho-D-glycerate. ATP + 3-Phospho-D-glycerate <=> ADP + 3-Phospho-D-glyceroyl phosphate (R01512, EC 2.7.2.3). Catalysed by phosphoglycerate kinase: A3L12_06930.
- Alternative to steps 6-7: D-Glyceraldehyde 3-phosphate => 3-Phospho-D-glycerate. D-Glyceraldehyde 3-phosphate + H2O + 2 Oxidized ferredoxin <=> 3-Phospho-D-glycerate + 2 H+ + 2 Reduced ferredoxin (R07159, EC 1.2.7.6). Catalysed by glyceraldehyde-3-phosphate dehydrogenase (ferredoxin): A3L12_04140.
(8) 3-Phospho-D-glycerate <=> 2-Phospho-D-glycerate. 2-Phospho-D-glycerate <=> 3-Phospho-D-glycerate (R01518, EC 5.4.2.11, 5.4.2.12). Catalysed by 2,3-bisphosphoglycerate-dependent phosphoglycerate mutase: A3L12_02275; 2,3-bisphosphoglycerate-independent phosphoglycerate mutase: A3L12_05860.
(9) 2-Phospho-D-glycerate <=> Phosphoenolpyruvate. 2-Phospho-D-glycerate <=> Phosphoenolpyruvate + H2O (R00658, EC 4.2.1.11). Catalysed by enolase 1/2/3: A3L12_00810, eno (A3L12_04575).
(10) Phosphoenolpyruvate => Pyruvate. ATP + Pyruvate <=> ADP + Phosphoenolpyruvate (R00200, EC 2.7.1.40). Catalysed by pyruvate kinase: A3L12_07995.

[Gluconeogenesis, oxaloacetate => fructose-6P (module M00003, complete in this genome)]
(1) Oxaloacetate => Phosphoenolpyruvate. GTP + Oxaloacetate <=> GDP + Phosphoenolpyruvate + CO2 (R00431, EC 4.1.1.32). Catalysed by phosphoenolpyruvate carboxykinase (GTP): A3L12_07200. Alternatively: ITP + Oxaloacetate <=> IDP + Phosphoenolpyruvate + CO2 (R00726, EC 4.1.1.32). Catalysed by phosphoenolpyruvate carboxykinase (GTP): A3L12_07200.
(2) Phosphoenolpyruvate <=> 2-Phospho-D-glycerate. Reaction R00658 (A3L12_00810, eno), as in step 9 of module M00001.
(3) 2-Phospho-D-glycerate <=> 3-Phospho-D-glycerate. Reaction R01518 (A3L12_02275, A3L12_05860), as in step 8 of module M00001.
(4) 3-Phospho-D-glycerate <=> 3-Phospho-D-glyceroyl phosphate. Reaction R01512 (A3L12_06930), as in step 7 of module M00001.
(5) 3-Phospho-D-glyceroyl phosphate <=> D-Glyceraldehyde 3-phosphate. Reaction R01061 (A3L12_05115), as in step 6 of module M00001. Alternatively: Reaction R01063 (A3L12_05115), as in step 6 of module M00001.
(6) D-Glyceraldehyde 3-phosphate <=> Glycerone phosphate. Reaction R01015 (A3L12_04720), as in step 5 of module M00001.
(7) Glycerone phosphate + D-Glyceraldehyde 3-phosphate <=> D-Fructose 1,6-bisphosphate. Reaction R01068 (A3L12_04115, A3L12_07320), as in step 4 of module M00001.
(8) D-Fructose 1,6-bisphosphate => D-Fructose 6-phosphate. D-Fructose 1,6-bisphosphate + H2O <=> D-Fructose 6-phosphate + Orthophosphate (R00762, EC 3.1.3.11). Catalysed by fructose 1,6-bisphosphate aldolase/phosphatase: A3L12_04115.

[Further reactions]
- Pyruvate <=> Acetyl-CoA. 2 Reduced ferredoxin + Acetyl-CoA + CO2 + 2 H+ <=> 2 Oxidized ferredoxin + Pyruvate + CoA (R01196, EC 1.2.7.1, 1.2.7.11). Catalysed by pyruvate ferredoxin oxidoreductase alpha subunit: porA (A3L12_04040); pyruvate ferredoxin oxidoreductase beta subunit: A3L12_04045; pyruvate ferredoxin oxidoreductase delta subunit: porD (A3L12_04035); 2-oxoglutarate/2-oxoacid ferredoxin oxidoreductase subunit alpha: A3L12_05315, A3L12_05330; 2-oxoglutarate/2-oxoacid ferredoxin oxidoreductase subunit beta: A3L12_05320, A3L12_05335; 2-oxoisovalerate/pyruvate ferredoxin oxidoreductase gamma subunit: A3L12_04015.
- beta-D-Glucose <=> beta-D-Glucose 6-phosphate. beta-D-Glucose + ADP <=> beta-D-Glucose 6-phosphate + AMP (R09086, EC 2.7.1.147). Catalysed by ADP-dependent phosphofructokinase/glucokinase: A3L12_01825, A3L12_06865.
- alpha-D-Glucose 6-phosphate <=> beta-D-Glucose 6-phosphate (R02739, EC 5.3.1.9). Catalysed by glucose-6-phosphate isomerase, archaeal: A3L12_01830.
- alpha-D-Glucose 6-phosphate <=> beta-D-Fructose 6-phosphate (R02740, EC 5.3.1.9). Catalysed by glucose-6-phosphate isomerase, archaeal: A3L12_01830.
- Pyruvate <=> Phosphoenolpyruvate. ATP + Pyruvate + H2O <=> AMP + Phosphoenolpyruvate + Orthophosphate (R00199, EC 2.7.9.2). Catalysed by pyruvate, water dikinase: A3L12_01100.
- Acetyl-CoA => Acetate. ATP + Acetate + CoA <=> ADP + Acetyl-CoA + Orthophosphate (R00229, EC 6.2.1.13). Catalysed by acetate---CoA ligase (ADP-forming) subunit alpha: A3L12_00030, A3L12_02205, A3L12_06575, A3L12_06900; acetate---CoA ligase (ADP-forming) subunit beta: A3L12_06370, A3L12_06895.
- D-Glucose 1-phosphate <=> alpha-D-Glucose 6-phosphate (R00959, EC 5.4.2.2). Catalysed by phosphomannomutase / phosphoglucomutase: A3L12_01800.

[Modules complete in this genome]
- Glycolysis, core module involving three-carbon compounds (M00002)
- Gluconeogenesis, oxaloacetate => fructose-6P (M00003)
- Glycolysis (Embden-Meyerhof pathway), glucose => pyruvate (M00001)
- Pyruvate oxidation, pyruvate => acetyl-CoA (M00307)
